AGORA2 Escherichia coli KTE136: Plant polysaccharide degradation
Organism: Escherichia coli KTE136
6 reactions and 6 genes.

1. UDP-apiose:apigenin 7-O-beta-D-glucoside 2-O-beta-D-apiofuranosyltransferase (ABGAFT)
   Apigenin 7-O-beta-D-glucoside + UDP-apiose <-> Apigenin 7-O-[beta-D-apiosyl-(1->2)-beta-D-glucoside] + H+ + UDP  (cytosol)
   Genes: A1YO_RS17715

2. ATP:L-arabinose 1-phosphotransferase (ARABPT)
   L-arabinose + ATP <-> ADP + beta-L-Arabinose 1-phosphate  (cytosol)
   Genes: A1YO_RS00745 or WP_000144052.1

3. a-galactosidase (melibiose) (GALS3), EC 3.2.1.22
   H2O + Melibiose -> D-Galactose + D-glucose  (cytosol)
   Genes: A1YO_RS21005

4. a-galactosidase (stachyose) (STYSGH), EC 3.2.1.22
   H2O + Stachyose <-> D-Galactose + Raffinose  (cytosol)
   Genes: A1YO_RS21005

5. Raffinose galactohydrolase (RAFGH), EC 3.2.1.22
   H2O + Raffinose -> D-Galactose + Sucrose  (cytosol)
   Genes: A1YO_RS21005

6. sucrose hydrolyzing enzyme (SUCR), EC 3.2.1.26
   H2O + Sucrose -> D-Fructose + D-glucose  (cytosol)
   Genes: WP_000649001.1 or A1YO_RS16280

Genes: A1YO_RS17715, A1YO_RS00745, WP_000144052.1, A1YO_RS21005, WP_000649001.1, A1YO_RS16280